Pathway: Nucleotide metabolism - Leuconostoc lactis
KEGG pathway llf01232
Organism: Leuconostoc lactis (Prokaryotes > Bacteria > Bacilli > Leuconostoc)
Projected from a reference pathway through KEGG orthologs, so not all of it need apply to this organism.
Class: Pathway map

## Deoxyribonucleotide biosynthesis, ADP/GDP/CDP/UDP => dATP/dGTP/dCTP/dUTP (module M00053, complete in this genome)
1. ADP => dADP. dADP + Thioredoxin disulfide + H2O <=> Thioredoxin + ADP (R02017, EC 1.17.4.1). Catalysed by ribonucleoside-diphosphate reductase alpha chain: BCR17_04950; ribonucleoside-diphosphate reductase beta chain: BCR17_04960.
2. dADP <=> dATP. ATP + dADP <=> ADP + dATP (R01137, EC 2.7.4.6). Catalysed by nucleoside-diphosphate kinase: BCR17_06075.
3. New starting compound: GDP => dGDP. dGDP + Thioredoxin disulfide + H2O <=> GDP + Thioredoxin (R02019, EC 1.17.4.1). Catalysed by ribonucleoside-diphosphate reductase alpha chain: BCR17_04950; ribonucleoside-diphosphate reductase beta chain: BCR17_04960.
4. dGDP <=> dGTP. ATP + dGDP <=> ADP + dGTP (R01857, EC 2.7.4.6). Catalysed by nucleoside-diphosphate kinase: BCR17_06075.
5. New starting compound: CDP => dCDP. dCDP + Thioredoxin disulfide + H2O <=> Thioredoxin + CDP (R02024, EC 1.17.4.1). Catalysed by ribonucleoside-diphosphate reductase alpha chain: BCR17_04950; ribonucleoside-diphosphate reductase beta chain: BCR17_04960.
6. dCDP <=> dCTP. ATP + dCDP <=> ADP + dCTP (R02326, EC 2.7.4.6). Catalysed by nucleoside-diphosphate kinase: BCR17_06075.
7. New starting compound: UDP <=> dUDP. dUDP + Thioredoxin disulfide + H2O <=> Thioredoxin + UDP (R02018, EC 1.17.4.1). Catalysed by ribonucleoside-diphosphate reductase alpha chain: BCR17_04950; ribonucleoside-diphosphate reductase beta chain: BCR17_04960.
8. dUDP <=> dUTP. ATP + dUDP <=> ADP + dUTP (R02331, EC 2.7.4.6). Catalysed by nucleoside-diphosphate kinase: BCR17_06075.

## Pyrimidine deoxyribonucleotide biosynthesis, UDP => dTTP (module M00938, complete in this genome)
1. UDP <=> dUDP. Reaction R02018 (BCR17_04950, BCR17_04960), as in step 7 of module M00053.
2. dUDP <=> dUTP. Reaction R02331 (BCR17_06075), as in step 8 of module M00053.
3. dUTP => dUMP. dUTP + H2O <=> dUMP + Diphosphate (R02100, EC 3.6.1.23). Catalysed by dUTP diphosphatase: BCR17_03420.
4. dUMP => dTMP. dUMP + 5,10-Methylenetetrahydrofolate <=> Dihydrofolate + dTMP (R02101, EC 2.1.1.45). Catalysed by thymidylate synthase: BCR17_05885.
5. dTMP => dTDP. ATP + dTMP <=> ADP + dTDP (R02094, EC 2.7.4.9). Catalysed by dTMP kinase: BCR17_05150.
6. dTDP <=> dTTP. ATP + dTDP <=> ADP + dTTP (R02093, EC 2.7.4.6). Catalysed by nucleoside-diphosphate kinase: BCR17_06075.

## Guanine ribonucleotide biosynthesis, IMP => GDP,GTP (module M00050, complete in this genome)
1. IMP => Xanthosine 5'-phosphate. IMP + NAD+ + H2O <=> Xanthosine 5'-phosphate + NADH + H+ (R01130, EC 1.1.1.205). Catalysed by IMP dehydrogenase: BCR17_01190, BCR17_01195.
2. Xanthosine 5'-phosphate => GMP. ATP + Xanthosine 5'-phosphate + Ammonia <=> AMP + Diphosphate + GMP (R01230, EC 6.3.5.2). Catalysed by GMP synthase (glutamine-hydrolysing): BCR17_01185. Alternatively: ATP + Xanthosine 5'-phosphate + L-Glutamine + H2O <=> AMP + Diphosphate + GMP + L-Glutamate (R01231, EC 6.3.5.2). Catalysed by GMP synthase (glutamine-hydrolysing): BCR17_01185.
3. GMP <=> GDP. ATP + GMP <=> ADP + GDP (R00332, EC 2.7.4.8). Catalysed by guanylate kinase: BCR17_02080, BCR17_03065.
4. GDP <=> GTP. ATP + GDP <=> ADP + GTP (R00330, EC 2.7.4.6). Catalysed by nucleoside-diphosphate kinase: BCR17_06075.

## Pyrimidine ribonucleotide biosynthesis, UMP => UDP/UTP,CDP/CTP (module M00052, complete in this genome)
1. UMP <=> UDP. ATP + UMP <=> ADP + UDP (R00158, EC 2.7.4.22). Catalysed by uridylate kinase: BCR17_07495.
2. UDP <=> UTP. ATP + UDP <=> ADP + UTP (R00156, EC 2.7.4.6). Catalysed by nucleoside-diphosphate kinase: BCR17_06075.
3. UTP => CTP. ATP + UTP + Ammonia <=> ADP + Orthophosphate + CTP (R00571, EC 6.3.4.2). Catalysed by CTP synthase: BCR17_05860. Alternatively: ATP + UTP + L-Glutamine + H2O <=> ADP + Orthophosphate + CTP + L-Glutamate (R00573, EC 6.3.4.2). Catalysed by CTP synthase: BCR17_05860.
4. CTP <=> CDP. ATP + CDP <=> ADP + CTP (R00570, EC 2.7.4.6). Catalysed by nucleoside-diphosphate kinase: BCR17_06075.

## Adenine ribonucleotide biosynthesis, IMP => ADP,ATP (module M00049, complete in this genome)
1. IMP => N6-(1,2-Dicarboxyethyl)-AMP. GTP + IMP + L-Aspartate <=> GDP + Orthophosphate + N6-(1,2-Dicarboxyethyl)-AMP (R01135, EC 6.3.4.4). Catalysed by adenylosuccinate synthase: BCR17_06230.
2. N6-(1,2-Dicarboxyethyl)-AMP => AMP. N6-(1,2-Dicarboxyethyl)-AMP <=> Fumarate + AMP (R01083, EC 4.3.2.2). Catalysed by adenylosuccinate lyase: BCR17_01075.
3. AMP <=> ADP. ATP + AMP <=> 2 ADP (R00127, EC 2.7.4.3). Catalysed by adenylate kinase: BCR17_04840.
4. ADP <=> ATP. ATP + NDP <=> ADP + Nucleoside triphosphate (R00331, EC 2.7.4.6). Catalysed by nucleoside-diphosphate kinase: BCR17_06075.

## Further reactions
- IMP => Inosine. IMP + H2O <=> Inosine + Orthophosphate (R01126, EC 3.1.3.5). Catalysed by 5'-nucleotidase: BCR17_06510.
- AMP => Adenosine. AMP + H2O <=> Adenosine + Orthophosphate (R00183, EC 3.1.3.5). Catalysed by 5'-nucleotidase: BCR17_06510.
- GMP => Guanosine. GMP + H2O <=> Guanosine + Orthophosphate (R01227, EC 3.1.3.5). Catalysed by 5'-nucleotidase: BCR17_06510.
- Adenine <=> AMP. AMP + Diphosphate <=> Adenine + 5-Phospho-alpha-D-ribose 1-diphosphate (R00190, EC 2.4.2.7). Catalysed by adenine phosphoribosyltransferase: BCR17_06670.
- Adenine => Hypoxanthine. Adenine + H2O <=> Hypoxanthine + Ammonia (R01244, EC 3.5.4.2). Catalysed by adenine deaminase: BCR17_01025.
- Hypoxanthine => IMP. IMP + Diphosphate <=> Hypoxanthine + 5-Phospho-alpha-D-ribose 1-diphosphate (R01132, EC 2.4.2.8). Catalysed by hypoxanthine phosphoribosyltransferase: BCR17_01070, BCR17_05465.
- dGMP => Deoxyguanosine. dGMP + H2O <=> Deoxyguanosine + Orthophosphate (R01968, EC 3.1.3.5). Catalysed by 5'-nucleotidase: BCR17_06510.
- Guanine => GMP. GMP + Diphosphate <=> Guanine + 5-Phospho-alpha-D-ribose 1-diphosphate (R01229, EC 2.4.2.22, 2.4.2.8). Catalysed by hypoxanthine phosphoribosyltransferase: BCR17_01070, BCR17_05465; xanthine phosphoribosyltransferase: BCR17_04000.
- dGMP <=> dGDP. ATP + dGMP <=> ADP + dGDP (R02090, EC 2.7.4.8). Catalysed by guanylate kinase: BCR17_02080, BCR17_03065.
- Uracil => UMP. UMP + Diphosphate <=> Uracil + 5-Phospho-alpha-D-ribose 1-diphosphate (R00966, EC 2.4.2.9). Catalysed by uracil phosphoribosyltransferase: BCR17_01420; pyrimidine operon attenuation protein / uracil phosphoribosyltransferase: BCR17_06995.
- UMP => Uridine. UMP + H2O <=> Uridine + Orthophosphate (R00963, EC 3.1.3.5). Catalysed by 5'-nucleotidase: BCR17_06510.
- Uridine => UMP. ATP + Uridine <=> ADP + UMP (R00964, EC 2.7.1.48). Catalysed by uridine kinase: BCR17_01875.
- Uridine => UMP. GTP + Uridine <=> GDP + UMP (R00968, EC 2.7.1.48). Catalysed by uridine kinase: BCR17_01875.
- CMP => Cytidine. CMP + H2O <=> Cytidine + Orthophosphate (R00511, EC 3.1.3.5). Catalysed by 5'-nucleotidase: BCR17_06510.
- Cytidine => CMP. ATP + Cytidine <=> ADP + CMP (R00513, EC 2.7.1.48). Catalysed by uridine kinase: BCR17_01875.
- CMP <=> CDP. ATP + CMP <=> ADP + CDP (R00512, EC 2.7.4.25). Catalysed by CMP/dCMP kinase: BCR17_00735.
- Cytidine => CMP. GTP + Cytidine <=> GDP + CMP (R00517, EC 2.7.1.48). Catalysed by uridine kinase: BCR17_01875.
- Cytidine => Uridine. Cytidine + H2O <=> Uridine + Ammonia (R01878, EC 3.5.4.5). Catalysed by cytidine deaminase: BCR17_02395.
- dCMP => dUMP. dCMP + H2O <=> dUMP + Ammonia (R01663, EC 3.5.4.12). Catalysed by dCMP deaminase: BCR17_05890.
- dUMP => dUDP. ATP + dUMP <=> ADP + dUDP (R02098, EC 2.7.4.9). Catalysed by dTMP kinase: BCR17_05150.
- dUMP => Deoxyuridine. dUMP + H2O <=> Deoxyuridine + Orthophosphate (R02102, EC 3.1.3.5). Catalysed by 5'-nucleotidase: BCR17_06510.
- Deoxyuridine => dUMP. ATP + Deoxyuridine <=> ADP + dUMP (R02099, EC 2.7.1.21). Catalysed by thymidine kinase: BCR17_05315.
- dCMP => Deoxycytidine. dCMP + H2O <=> Deoxycytidine + Orthophosphate (R01664, EC 3.1.3.5). Catalysed by 5'-nucleotidase: BCR17_06510.
- dCMP <=> dCDP. ATP + dCMP <=> ADP + dCDP (R01665, EC 2.7.4.25). Catalysed by CMP/dCMP kinase: BCR17_00735.
- Deoxycytidine => Deoxyuridine. Deoxycytidine + H2O <=> Deoxyuridine + Ammonia (R02485, EC 3.5.4.5). Catalysed by cytidine deaminase: BCR17_02395.
- dTMP => Thymidine. dTMP + H2O <=> Thymidine + Orthophosphate (R01569, EC 3.1.3.5). Catalysed by 5'-nucleotidase: BCR17_06510.
- Thymidine => dTMP. ATP + Thymidine <=> ADP + dTMP (R01567, EC 2.7.1.21). Catalysed by thymidine kinase: BCR17_05315.
- Xanthine => Xanthosine 5'-phosphate. Xanthosine 5'-phosphate + Diphosphate <=> Xanthine + 5-Phospho-alpha-D-ribose 1-diphosphate (R02142, EC 2.4.2.22, 2.4.2.8). Catalysed by hypoxanthine phosphoribosyltransferase: BCR17_01070, BCR17_05465; xanthine phosphoribosyltransferase: BCR17_04000.
- Xanthosine 5'-phosphate => Xanthosine. Xanthosine 5'-phosphate + H2O <=> Xanthosine + Orthophosphate (R02719, EC 3.1.3.5). Catalysed by 5'-nucleotidase: BCR17_06510.
- XTP => Xanthosine 5'-phosphate. XTP + H2O <=> Xanthosine 5'-phosphate + Diphosphate (R02720, EC 3.6.1.66). Catalysed by XTP/dITP diphosphohydrolase: BCR17_06455, BCR17_07670.
- dIDP <=> dITP. ATP + dIDP <=> ADP + dITP (R03530, EC 2.7.4.6). Catalysed by nucleoside-diphosphate kinase: BCR17_06075.
- dITP => 2'-Deoxyinosine 5'-phosphate. dITP + H2O <=> 2'-Deoxyinosine 5'-phosphate + Diphosphate (R03531, EC 3.6.1.66). Catalysed by XTP/dITP diphosphohydrolase: BCR17_06455, BCR17_07670.
- 2'-Deoxyinosine 5'-phosphate => Deoxyinosine. 2'-Deoxyinosine 5'-phosphate + H2O <=> Deoxyinosine + Orthophosphate (R12958, EC 3.1.3.5). Catalysed by 5'-nucleotidase: BCR17_06510.
- IDP <=> ITP. ATP + IDP <=> ADP + ITP (R00722, EC 2.7.4.6). Catalysed by nucleoside-diphosphate kinase: BCR17_06075.
- dAMP <=> dADP. ATP + dAMP <=> ADP + dADP (R01547, EC 2.7.4.3). Catalysed by adenylate kinase: BCR17_04840.
- dAMP => Deoxyadenosine. dAMP + H2O <=> Deoxyadenosine + Orthophosphate (R02088, EC 3.1.3.5). Catalysed by 5'-nucleotidase: BCR17_06510.

## Modules complete in this genome
- Adenine ribonucleotide biosynthesis, IMP => ADP,ATP (M00049)
- Guanine ribonucleotide biosynthesis, IMP => GDP,GTP (M00050)
- Pyrimidine ribonucleotide biosynthesis, UMP => UDP/UTP,CDP/CTP (M00052)
- Deoxyribonucleotide biosynthesis, ADP/GDP/CDP/UDP => dATP/dGTP/dCTP/dUTP (M00053)
- Pyrimidine deoxyribonucleotide biosynthesis, UDP => dTTP (M00938)
